Transport in Mycoplasmoides genitalium G37
Subsystem of Whole Cell 2015 - Metabolism (dagwa/wholecell-metabolism), a genome-scale metabolic model of Mycoplasmoides genitalium G37. It holds 128 reactions and 49 genes.
The model file names no subsystems; reactions are grouped by the subsystem or pathway that their identifiers have in BiGG, VMH, KEGG or MetaCyc, so a group may be only a fragment of its pathway.

reaction | equation | compartment | EC | gene rule | PMID
PlsC5: 1-hexadec-7-enoyl-sn-glycerol 3-phosphate O-acyltransferase (n-C16:1) | 1-hexadecanoyl-sn-glycerol 3-phosphate [cytosol] + cis-hexadec-9-enoyl-[acyl-carrier protein] (n-C16:1) [cytosol] -> 2 hydrogen ion [cytosol] + holo acyl carrier protein [cytosol] + 1,2-dihexadec-9-enoyl-sn-glycerol 3-phosphate [membrane] | several | - | MG_212 | -
AtpA: ATP synthase (four protons for one ATP) (periplasm) | ADP [cytosol] + phosphate [cytosol] + 4 hydrogen ion [extracellular] <-> ATP [cytosol] + 3 hydrogen ion [cytosol] + H2O [cytosol] | several | - | MG_405 and MG_404 and MG_403 and MG_402 and MG_401 and MG_398 and MG_399 and MG_400 | -
CdsA4: CDP-diacylglycerol synthetase (n-C16:0) | CTP [cytosol] + hydrogen ion [cytosol] + 1,2-dihexadecanoyl-sn-glycerol 3-phosphate [membrane] <-> diphosphate [cytosol] + CDP-1,2-dihexadecanoylglycerol [membrane] | several | - | MG_437 | -
PgsA1: Phosphatidylglycerol synthase (n-C16:0) | Glycerol 3-phosphate [cytosol] + CDP-1,2-dihexadecanoylglycerol [membrane] <-> CMP [cytosol] + 2 hydrogen ion [cytosol] + Phosphatidylglycerophosphate (dihexadecanoyl, n-C16:0) [membrane] | several | - | MG_114 | -
CdsA5: CDP-diacylglycerol synthetase (n-C16:1) | CTP [cytosol] + hydrogen ion [cytosol] + 1,2-dihexadec-9-enoyl-sn-glycerol 3-phosphate [membrane] <-> diphosphate [cytosol] + CDP-1,2-dihexadec-9-enoylglycerol [membrane] | several | - | MG_437 | -
PgsA2: Phosphatidylglycerol synthase (n-C16:1) | Glycerol 3-phosphate [cytosol] + CDP-1,2-dihexadec-9-enoylglycerol [membrane] <-> CMP [cytosol] + 2 hydrogen ion [cytosol] + Phosphatidylglycerophosphate (dihexadec-9-enoyl, n-C16:1) [membrane] | several | - | MG_114 | -
CdsA7: CDP-diacylglycerol synthetase (n-C18:1) | CTP [cytosol] + hydrogen ion [cytosol] + 1,2-dioctadec-11-enoyl-sn-glycerol 3-phosphate [membrane] <-> diphosphate [cytosol] + CDP-1,2-dioctadec-11-enoylglycerol [membrane] | several | - | MG_437 | -
PgsA3: Phosphatidylglycerol synthase (n-C18:1) | Glycerol 3-phosphate [cytosol] + CDP-1,2-dioctadec-11-enoylglycerol [membrane] <-> CMP [cytosol] + 2 hydrogen ion [cytosol] + Phosphatidylglycerophosphate (dioctadec-11-enoyl, n-C18:1) [membrane] | several | - | MG_114 | -
PlsC4: 1-hexadecanoyl-sn-glycerol 3-phosphate O-acyltransferase (n-C16:0) | 2 hydrogen ion [cytosol] + 1-hexadec-9-enoyl-sn-glycerol 3-phosphate [cytosol] + Palmitoyl-ACP (n-C16:0ACP) [cytosol] -> holo acyl carrier protein [cytosol] + 1,2-dihexadecanoyl-sn-glycerol 3-phosphate [membrane] | several | - | MG_212 | -
TX_ACUP: acetate reversible transport via proton symport | acetate [extracellular] + hydrogen ion [extracellular] <-> acetate [cytosol] + hydrogen ion [cytosol] | several | - | - | -
TX_AD: adenine transport via proton symport | adenine [extracellular] + hydrogen ion [extracellular] <-> adenine [cytosol] + hydrogen ion [cytosol] | several | - | - | -
TX_AKG: 2-Oxoglutarate transport via proton symport | 2-Oxoglutarate [extracellular] + hydrogen ion [extracellular] <-> 2-Oxoglutarate [cytosol] + hydrogen ion [cytosol] | several | - | - | -
TX_AROP11: L-phenylalanine reversible transport via proton symport | hydrogen ion [extracellular] + L-tryptophan [extracellular] <-> hydrogen ion [cytosol] + L-tryptophan [cytosol] | several | - | MG_226 | -
TX_AROP12: L-tryptophan reversible transport via proton symport | hydrogen ion [extracellular] + L-phenylalanine [extracellular] <-> hydrogen ion [cytosol] + L-phenylalanine [cytosol] | several | - | MG_226 | -
TX_AROP13: L-tyrosine reversible transport via proton symport | hydrogen ion [extracellular] + L-tyrosine [extracellular] <-> hydrogen ion [cytosol] + L-tyrosine [cytosol] | several | - | MG_226 | -
TX_AROP21: L-phenylalanine reversible transport via proton symport | hydrogen ion [extracellular] + L-tryptophan [extracellular] <-> hydrogen ion [cytosol] + L-tryptophan [cytosol] | several | - | MG_225 | -
TX_AROP22: L-tryptophan reversible transport via proton symport | hydrogen ion [extracellular] + L-phenylalanine [extracellular] <-> hydrogen ion [cytosol] + L-phenylalanine [cytosol] | several | - | MG_225 | -
TX_AROP23: L-tyrosine reversible transport via proton symport | hydrogen ion [extracellular] + L-tyrosine [extracellular] <-> hydrogen ion [cytosol] + L-tyrosine [cytosol] | several | - | MG_225 | -
TX_CL: chloride transport out via proton antiport (2:1) | 2 hydrogen ion [cytosol] + chloride ion [extracellular] -> chloride ion [cytosol] + 2 hydrogen ion [extracellular] | several | - | - | -
TXTHM: thamine transport via proton symport | hydrogen ion [extracellular] + thiamine [extracellular] -> hydrogen ion [cytosol] + thiamine [cytosol] | several | - | - | -
TX_CYTD: cytidine transport via proton symport | cytidine [extracellular] + hydrogen ion [extracellular] <-> cytidine [cytosol] + hydrogen ion [cytosol] | several | - | - | -
TX_NAUP2: sodium transport out via proton antiport | hydrogen ion [cytosol] + sodium ion [extracellular] <-> sodium ion [cytosol] + hydrogen ion [extracellular] | several | - | MG_322 and MG_323 | -
TX_DA: deoxyadenosine transport via proton symport | deoxyadenosine [extracellular] + hydrogen ion [extracellular] -> deoxyadenosine [cytosol] + hydrogen ion [cytosol] | several | - | - | -
TX_THY: thymine transport via proton antiport | hydrogen ion [cytosol] + thymine [extracellular] -> thymine [cytosol] + hydrogen ion [extracellular] | several | - | - | -
TX_GN: guanine transport via proton symport | guanine [extracellular] + hydrogen ion [extracellular] -> guanine [cytosol] + hydrogen ion [cytosol] | several | - | - | -
TX_TRK: potassium transport in via proton symport | hydrogen ion [extracellular] + potassium ion [extracellular] <-> hydrogen ion [cytosol] + potassium ion [cytosol] | several | - | MG_322 and MG_323 | -
TX_URA: uracil transport via proton symport | hydrogen ion [extracellular] + uracil [extracellular] <-> hydrogen ion [cytosol] + uracil [cytosol] | several | - | - | -
PgpA3: phosphatidylglycerol phosphate phosphatase (n-C18:1) | H2O [cytosol] + Phosphatidylglycerophosphate (dioctadec-11-enoyl, n-C18:1) [membrane] -> phosphate [cytosol] + Phosphatidylglycerol (dioctadec-11-enoyl, n-C18:1) [membrane] | several | - | - | -
Cls3: cardiolipin synthase (periplasmic, n-C18:1) | 2 Phosphatidylglycerol (dioctadec-11-enoyl, n-C18:1) [membrane] <-> glycerol [cytosol] + cardiolipin (tetraoctadec-11-enoyl, n-C18:1) [membrane] | several | - | - | -
Cls1: cardiolipin synthase (periplasmic, n-C16:0) | 2 Phosphatidylglycerol (dihexadecanoyl, n-C16:0) [membrane] <-> glycerol [cytosol] + cardiolipin (tetrahexadecanoyl, n-C16:0) [membrane] | several | - | - | -
Cls2: cardiolipin synthase (periplasmic, n-C16:1) | 2 Phosphatidylglycerol (dihexadec-9-enoyl, n-C16:1) [membrane] <-> glycerol [cytosol] + cardiolipin (tetrahexadec-9-enoyl, n-C16:1) [membrane] | several | - | - | -
glycosyltransferase_PG181_DAG181: glycosyltransferase (Phosphatidylglycerol (dioctadec-11-enoyl, n-C18:1) ==> Diacylglycerol (n-18:1)) | H2O [cytosol] + Phosphatidylglycerol (dioctadec-11-enoyl, n-C18:1) [membrane] -> Glycerol 3-phosphate [cytosol] + Diacylglycerol (n-18:1) [membrane] | several | - | MG_517 | -
PgpA2: phosphatidylglycerol phosphate phosphatase (n-C16:1) | H2O [cytosol] + Phosphatidylglycerophosphate (dihexadec-9-enoyl, n-C16:1) [membrane] -> phosphate [cytosol] + Phosphatidylglycerol (dihexadec-9-enoyl, n-C16:1) [membrane] | several | - | - | -
glycosyltransferase_PG161_DAG161: glycosyltransferase (Phosphatidylglycerol (dihexadec-9-enoyl, n-C16:1) ==> Diacylglycerol (n-16:1)) | H2O [cytosol] + Phosphatidylglycerol (dihexadec-9-enoyl, n-C16:1) [membrane] -> Glycerol 3-phosphate [cytosol] + Diacylglycerol (n-16:1) [membrane] | several | - | MG_517 | -
PgpA1: phosphatidylglycerol phosphate phosphatase (n-C16:0) | H2O [cytosol] + Phosphatidylglycerophosphate (dihexadecanoyl, n-C16:0) [membrane] -> phosphate [cytosol] + Phosphatidylglycerol (dihexadecanoyl, n-C16:0) [membrane] | several | - | - | -
glycosyltransferase_PG160_DAG160: glycosyltransferase (Phosphatidylglycerol (dihexadecanoyl, n-C16:0) ==> Diacylglycerol (n-16:0)) | H2O [cytosol] + Phosphatidylglycerol (dihexadecanoyl, n-C16:0) [membrane] -> Glycerol 3-phosphate [cytosol] + 2 hydrogen ion [cytosol] + Diacylglycerol (n-16:0) [membrane] | several | - | MG_517 | -
PlsC7: 1-octadec-7-enoyl-sn-glycerol 3-phosphate O-acyltransferase (n-C18:1) | 1-octadec-11-enoyl-sn-glycerol 3-phosphate [cytosol] + cis-octadec-11-enoyl-[acyl-carrier protein] (n-C18:1) [cytosol] -> holo acyl carrier protein [cytosol] + 1,2-dioctadec-11-enoyl-sn-glycerol 3-phosphate [membrane] | several | - | MG_212 | -
TXPYDX: pyridoxal transport | Pyridoxal [extracellular] -> Pyridoxal [cytosol] | several | - | - | -
TX_ACAL: Acetylaldehyde transport | acetaldehyde [cytosol] <-> acetaldehyde [extracellular] | several | - | - | -
TX_CAP: carbamoyl phosphate transport | carbamoyl phosphate [extracellular] <-> carbamoyl phosphate [cytosol] | several | - | - | -
TX_Cbi_Co: cobalt transport via ABC system | ATP [cytosol] + H2O [cytosol] + cobalt ion [extracellular] -> ADP [cytosol] + cobalt ion [cytosol] + hydrogen ion [cytosol] + phosphate [cytosol] | several | - | MG_180 and MG_181 and MG_179 | -
TX_Cbi_Ni: nickel transport via ABC system | ATP [cytosol] + H2O [cytosol] + nickel [extracellular] -> ADP [cytosol] + hydrogen ion [cytosol] + nickel [cytosol] + phosphate [cytosol] | several | - | MG_302 and MG_303 and MG_304 | -
TX_cmnm5s2U: 5-carboxymethylaminomethyl-2-thiouridine transport | 5-carboxymethylaminomethyl-2-thiouridine [extracellular] <-> 5-carboxymethylaminomethyl-2-thiouridine [cytosol] | several | - | - | -
TX_CO2: carbon dioxide transport | CO2 [extracellular] <-> CO2 [cytosol] | several | - | - | -
TX_COA: coenzyme A transport | CoA [extracellular] <-> CoA [cytosol] | several | - | - | -
TX_ComEC_dApdAp: DNA internalization (dApdAp) | 2 dAp-dAp [extracellular] + H2O [extracellular] -> dAp-dAp [cytosol] + 2 dAMP [extracellular] + hydrogen ion [extracellular] | several | - | MG_316 | -
TX_ComEC_dCpdCp: DNA internalization (dCpdCp) | 2 dCp-dCp [extracellular] + H2O [extracellular] -> dCp-dCp [cytosol] + 2 dCMP [extracellular] + hydrogen ion [extracellular] | several | - | MG_316 | -
TX_ComEC_dGpdGp: DNA internalization (dGpdGp) | 2 dGp-dGp [extracellular] + H2O [extracellular] -> dGp-dGp [cytosol] + 2 dGMP [extracellular] + hydrogen ion [extracellular] | several | - | MG_316 | -
TX_ComEC_dTpdTp: DNA internalization (dTpdTp) | 2 dTp-dTp [extracellular] + H2O [extracellular] -> dTp-dTp [cytosol] + 2 dTMP [extracellular] + hydrogen ion [extracellular] | several | - | MG_316 | -
TX_dINS: 2'-deoxyinosine transport | 2'-deoxyinosine [extracellular] <-> 2'-deoxyinosine [cytosol] | several | - | - | -
TX_FOR: Formate transport | Formate [extracellular] <-> Formate [cytosol] | several | - | - | -
TX_FRUPTS: D-fructose transport via PEP:Pyr PTS | phosphoenolpyruvate [cytosol] + D-Fructose [extracellular] -> D-Fructose 1-phosphate [cytosol] + pyruvate [cytosol] | several | - | MG_429 and MG_041 and MG_062 | -
TX_GL: glycerol transport via ABC system | ATP [cytosol] + H2O [cytosol] + glycerol [extracellular] -> ADP [cytosol] + glycerol [cytosol] + hydrogen ion [cytosol] + phosphate [cytosol] | several | - | MG_188 and MG_189 and MG_186 and MG_187 | -
TX_GL3P: glycerol transport via ABC system | ATP [cytosol] + H2O [cytosol] + Glycerol 3-phosphate [extracellular] -> ADP [cytosol] + Glycerol 3-phosphate [cytosol] + hydrogen ion [cytosol] + phosphate [cytosol] | several | - | MG_188 and MG_189 and MG_186 and MG_187 | -
TX_GLCPTS: D-glucose transport via PEP:Pyr PTS | phosphoenolpyruvate [cytosol] + D-Glucose [extracellular] -> D-Glucose 6-phosphate [cytosol] + pyruvate [cytosol] | several | - | MG_429 and MG_069 and MG_041 | -
TX_GLNHPQ: L-glutamine transport via ABC system | ATP [cytosol] + H2O [cytosol] + L-glutamine [extracellular] -> ADP [cytosol] + L-glutamine [cytosol] + hydrogen ion [cytosol] + phosphate [cytosol] | several | - | - | -
TX_GLUP: glycerol transport via diffusion | glycerol [extracellular] -> glycerol [cytosol] | several | - | MG_033 | -
TX_Gm: 2'-O-methylguanosine transport | 2'-O-methylguanosine [extracellular] <-> 2'-O-methylguanosine [cytosol] | several | - | - | -
TX_H2O: Water transport | H2O [extracellular] <-> H2O [cytosol] | several | - | - | -
TX_H2O2: hydrogen peroxide transport | hydrogen peroxide [extracellular] <-> hydrogen peroxide [cytosol] | several | - | - | -
TX_HDCA: Hexadecanoate (n-C16:0) transport | Hexadecanoate (n-C16:0) [extracellular] <-> Hexadecanoate (n-C16:0) [cytosol] | several | - | - | -
TX_HDCEA: Hexadecenoate (n-C16:1) transport | Hexadecenoate (n-C16:1) [extracellular] <-> Hexadecenoate (n-C16:1) [cytosol] | several | - | - | -
TX_k2C: lysidine transport | lysidine [extracellular] <-> lysidine [cytosol] | several | - | - | -
TX_LIPOATE: Lipoate transport | lipoate [extracellular] <-> lipoate [cytosol] | several | - | - | -
TX_m1G: 1-methylguanosine transport | 1-methylguanosine [extracellular] <-> 1-methylguanosine [cytosol] | several | - | - | -
TX_m2G: N(2)-methylguanosine transport | N(2)-methylguanosine [extracellular] <-> N(2)-methylguanosine [cytosol] | several | - | - | -
TX_m62A: N6,N6-dimethyladenine transport | N6,N6-dimethyladenosine [extracellular] <-> N6,N6-dimethyladenosine [cytosol] | several | - | - | -
TX_m7G: 7-methylguanosine transport | 7-methylguanosine [extracellular] <-> 7-methylguanosine [cytosol] | several | - | - | -
TX_MGTA_CA: calcium-transporting ATPase | ATP [cytosol] + H2O [cytosol] + calcium ion [extracellular] -> ADP [cytosol] + calcium ion [cytosol] + hydrogen ion [cytosol] + phosphate [cytosol] | several | - | MG_071 | -
TX_MGTA_CU: copper-transporting ATPase | ATP [cytosol] + H2O [cytosol] + cupric ion [extracellular] -> ADP [cytosol] + cupric ion [cytosol] + hydrogen ion [cytosol] + phosphate [cytosol] | several | - | MG_071 | -
TX_MGTA_FE2: iron (II) transporting ATPase | ATP [cytosol] + H2O [cytosol] + ferrous iron [extracellular] -> ADP [cytosol] + ferrous iron [cytosol] + hydrogen ion [cytosol] + phosphate [cytosol] | several | - | MG_071 | -
TX_MGTA_FE3: iron (III) transporting ATPase | ATP [cytosol] + H2O [cytosol] + ferric iron [extracellular] -> ADP [cytosol] + ferric iron [cytosol] + hydrogen ion [cytosol] + phosphate [cytosol] | several | - | MG_071 | -
TX_MGTA_MG: Magnesium-transporting ATPase | ATP [cytosol] + H2O [cytosol] + magnesium ion [extracellular] -> ADP [cytosol] + hydrogen ion [cytosol] + magnesium ion [cytosol] + phosphate [cytosol] | several | - | MG_071 | -
TX_MGTA_MN: Manganese-transporting ATPase | ATP [cytosol] + H2O [cytosol] + manganese ion [extracellular] -> ADP [cytosol] + hydrogen ion [cytosol] + manganese ion [cytosol] + phosphate [cytosol] | several | - | MG_071 | -
TX_MGTA_MOBD: molybdate transporting ATPase | ATP [cytosol] + H2O [cytosol] + Molybdate [extracellular] -> ADP [cytosol] + hydrogen ion [cytosol] + Molybdate [cytosol] + phosphate [cytosol] | several | - | MG_071 | -
TX_MGTA_ZN: zinc-transporting ATPase | ATP [cytosol] + H2O [cytosol] + zinc ion [extracellular] -> ADP [cytosol] + hydrogen ion [cytosol] + phosphate [cytosol] + zinc ion [cytosol] | several | - | MG_071 | -
TX_NAC: nicotinate transport | nicotinate [extracellular] -> nicotinate [cytosol] | several | - | - | -
TX_NH4: ammonia reversible transport | ammonium [extracellular] <-> ammonium [cytosol] | several | - | - | -
TX_O2: oxygen transport | oxygen [extracellular] <-> oxygen [cytosol] | several | - | - | -
TX_OA: oxaloacetate transport | oxaloacetate [extracellular] <-> oxaloacetate [cytosol] | several | - | - | -
TX_OCDCEA: octadecenoate (n-C18:1) transport | octadecenoate (n-C18:1) [extracellular] <-> octadecenoate (n-C18:1) [cytosol] | several | - | - | -
TX_OppB_Ala: oligopeptide (Ala) transport via ABC system | ATP [cytosol] + H2O [cytosol] + L-alanyl-L-alanine [extracellular] -> ADP [cytosol] + L-alanyl-L-alanine [cytosol] + hydrogen ion [cytosol] + phosphate [cytosol] | several | - | MG_077 and MG_321 and MG_080 and MG_078 and MG_079 | -
TX_OppB_Arg: oligopeptide (Arg) transport via ABC system | ATP [cytosol] + H2O [cytosol] + L-arginyl-L-arginine [extracellular] -> ADP [cytosol] + L-arginyl-L-arginine [cytosol] + hydrogen ion [cytosol] + phosphate [cytosol] | several | - | MG_077 and MG_321 and MG_080 and MG_078 and MG_079 | -
TX_OppB_Asn: oligopeptide (Asn) transport via ABC system | ATP [cytosol] + H2O [cytosol] + L-asparaginyl-L-asparagine [extracellular] -> ADP [cytosol] + L-asparaginyl-L-asparagine [cytosol] + hydrogen ion [cytosol] + phosphate [cytosol] | several | - | MG_077 and MG_321 and MG_080 and MG_078 and MG_079 | -
TX_OppB_Asp: oligopeptide (Asp) transport via ABC system | ATP [cytosol] + H2O [cytosol] + L-aspartyl-L-aspartic Acid [extracellular] -> ADP [cytosol] + L-aspartyl-L-aspartic Acid [cytosol] + hydrogen ion [cytosol] + phosphate [cytosol] | several | - | MG_077 and MG_321 and MG_080 and MG_078 and MG_079 | -
TX_OppB_Cys: oligopeptide (Cys) transport via ABC system | ATP [cytosol] + H2O [cytosol] + L-cysteinyl-L-cysteine [extracellular] -> ADP [cytosol] + L-cysteinyl-L-cysteine [cytosol] + hydrogen ion [cytosol] + phosphate [cytosol] | several | - | MG_077 and MG_321 and MG_080 and MG_078 and MG_079 | -
TX_OppB_Gln: oligopeptide (Gln) transport via ABC system | ATP [cytosol] + H2O [cytosol] + L-glutaminyl-L-glutamine [extracellular] -> ADP [cytosol] + L-glutaminyl-L-glutamine [cytosol] + hydrogen ion [cytosol] + phosphate [cytosol] | several | - | MG_077 and MG_321 and MG_080 and MG_078 and MG_079 | -
TX_OppB_Glu: oligopeptide (Glu) transport via ABC system | ATP [cytosol] + H2O [cytosol] + L-glutamyl-L-glutamic acid [extracellular] -> ADP [cytosol] + L-glutamyl-L-glutamic acid [cytosol] + hydrogen ion [cytosol] + phosphate [cytosol] | several | - | MG_077 and MG_321 and MG_080 and MG_078 and MG_079 | -
TX_OppB_Gly: oligopeptide (Gly) transport via ABC system | ATP [cytosol] + H2O [cytosol] + L-glycyl-L-glycine [extracellular] -> ADP [cytosol] + L-glycyl-L-glycine [cytosol] + hydrogen ion [cytosol] + phosphate [cytosol] | several | - | MG_077 and MG_321 and MG_080 and MG_078 and MG_079 | -
TX_OppB_His: oligopeptide (His) transport via ABC system | ATP [cytosol] + H2O [cytosol] + L-histidyl-L-histidine [extracellular] -> ADP [cytosol] + hydrogen ion [cytosol] + L-histidyl-L-histidine [cytosol] + phosphate [cytosol] | several | - | MG_077 and MG_321 and MG_080 and MG_078 and MG_079 | -
TX_OppB_Ile: oligopeptide (Ile) transport via ABC system | ATP [cytosol] + H2O [cytosol] + L-isoleucyl-L-isoleucine [extracellular] -> ADP [cytosol] + hydrogen ion [cytosol] + L-isoleucyl-L-isoleucine [cytosol] + phosphate [cytosol] | several | - | MG_077 and MG_321 and MG_080 and MG_078 and MG_079 | -
TX_OppB_Leu: oligopeptide (Leu) transport via ABC system | ATP [cytosol] + H2O [cytosol] + L-leucyl-L-leucine [extracellular] -> ADP [cytosol] + hydrogen ion [cytosol] + L-leucyl-L-leucine [cytosol] + phosphate [cytosol] | several | - | MG_077 and MG_321 and MG_080 and MG_078 and MG_079 | -
TX_OppB_Lys: oligopeptide (Lys) transport via ABC system | ATP [cytosol] + H2O [cytosol] + L-lysyl-L-lysine [extracellular] -> ADP [cytosol] + hydrogen ion [cytosol] + L-lysyl-L-lysine [cytosol] + phosphate [cytosol] | several | - | MG_077 and MG_321 and MG_080 and MG_078 and MG_079 | -
TX_OppB_Met: oligopeptide (Met) transport via ABC system | ATP [cytosol] + H2O [cytosol] + L-methionyl-L-methionine [extracellular] -> ADP [cytosol] + hydrogen ion [cytosol] + L-methionyl-L-methionine [cytosol] + phosphate [cytosol] | several | - | MG_077 and MG_321 and MG_080 and MG_078 and MG_079 | -
TX_OppB_Phe: oligopeptide (Phe) transport via ABC system | ATP [cytosol] + H2O [cytosol] + L-phenylalanyl-L-phenylalanine [extracellular] -> ADP [cytosol] + hydrogen ion [cytosol] + L-phenylalanyl-L-phenylalanine [cytosol] + phosphate [cytosol] | several | - | MG_077 and MG_321 and MG_080 and MG_078 and MG_079 | -
TX_OppB_Pro: oligopeptide (Pro) transport via ABC system | ATP [cytosol] + H2O [cytosol] + L-prolyl-L-proline [extracellular] -> ADP [cytosol] + hydrogen ion [cytosol] + phosphate [cytosol] + L-prolyl-L-proline [cytosol] | several | - | MG_077 and MG_321 and MG_080 and MG_078 and MG_079 | -
TX_OppB_Ser: oligopeptide (Ser) transport via ABC system | ATP [cytosol] + H2O [cytosol] + L-seryl-L-serine [extracellular] -> ADP [cytosol] + hydrogen ion [cytosol] + phosphate [cytosol] + L-seryl-L-serine [cytosol] | several | - | MG_077 and MG_321 and MG_080 and MG_078 and MG_079 | -
TX_OppB_Thr: oligopeptide (Thr) transport via ABC system | ATP [cytosol] + H2O [cytosol] + L-threonyl-L-threonine [extracellular] -> ADP [cytosol] + hydrogen ion [cytosol] + phosphate [cytosol] + L-threonyl-L-threonine [cytosol] | several | - | MG_077 and MG_321 and MG_080 and MG_078 and MG_079 | -
TX_OppB_Trp: oligopeptide (Trp) transport via ABC system | ATP [cytosol] + H2O [cytosol] + L-trytophanyl-L-trytophan [extracellular] -> ADP [cytosol] + hydrogen ion [cytosol] + phosphate [cytosol] + L-trytophanyl-L-trytophan [cytosol] | several | - | MG_077 and MG_321 and MG_080 and MG_078 and MG_079 | -
TX_OppB_Tyr: oligopeptide (Tyr) transport via ABC system | ATP [cytosol] + H2O [cytosol] + L-tyrosyl-L-tyrosine [extracellular] -> ADP [cytosol] + hydrogen ion [cytosol] + phosphate [cytosol] + L-tyrosyl-L-tyrosine [cytosol] | several | - | MG_077 and MG_321 and MG_080 and MG_078 and MG_079 | -
TX_OppB_Val: oligopeptide (Val) transport via ABC system | ATP [cytosol] + H2O [cytosol] + L-valyl-L-valine [extracellular] -> ADP [cytosol] + hydrogen ion [cytosol] + phosphate [cytosol] + L-valyl-L-valine [cytosol] | several | - | MG_077 and MG_321 and MG_080 and MG_078 and MG_079 | -
TX_PHNT: 2-aminoethylphosphonate transport via ABC system | ATP [cytosol] + H2O [cytosol] + 2-aminoethylphosphonate [extracellular] -> ADP [cytosol] + 2-aminoethylphosphonate [cytosol] + hydrogen ion [cytosol] + phosphate [cytosol] | several | - | MG_289 and MG_290 and MG_291 | -
TX_PIUP1: phosphate transport via ABC system | ATP [cytosol] + H2O [cytosol] + phosphate [extracellular] -> ADP [cytosol] + hydrogen ion [cytosol] + 2 phosphate [cytosol] | several | - | MG_410 and MG_411 and MG_412 | -
TX_PSIURI: pseudouridine transport | pseudouridine [extracellular] <-> pseudouridine [cytosol] | several | - | - | -
TX_RIBFLV: riboflavin, oxidized transport | riboflavin, oxidized [extracellular] <-> riboflavin, oxidized [cytosol] | several | - | - | -
TX_s4U: 4-thiouridine transport | 4-thiouridine [extracellular] <-> 4-thiouridine [cytosol] | several | - | - | -
TX_SO4: sulfate transporting ATPase | ATP [cytosol] + H2O [cytosol] + sulphate [extracellular] -> ADP [cytosol] + hydrogen ion [cytosol] + phosphate [cytosol] + sulphate [cytosol] | several | - | - | -
TX_SPMDUP1: spermidine transport via ABC system | ATP [cytosol] + H2O [cytosol] + spermidine [extracellular] -> ADP [cytosol] + hydrogen ion [cytosol] + phosphate [cytosol] + spermidine [cytosol] | several | - | MG_045 and MG_044 and MG_043 and MG_042 | -
TX_SPRDUP2: putrescine transport via ABC system | ATP [cytosol] + H2O [cytosol] + putrescine [extracellular] -> ADP [cytosol] + hydrogen ion [cytosol] + phosphate [cytosol] + putrescine [cytosol] | several | - | MG_045 and MG_044 and MG_043 and MG_042 | -
TX_STEROL: Sterol transport | cholesterol [extracellular] <-> cholesterol [membrane] | several | - | - | -
TX_THF: 5,6,7,8-Tetrahydrofolate transport | 5,6,7,8-Tetrahydrofolate [extracellular] <-> 5,6,7,8-Tetrahydrofolate [cytosol] | several | - | - | -
TX_UHPT1: Glucose-6-phosphate transport via phosphate antiport | 2 phosphate [cytosol] + D-Glucose 6-phosphate [extracellular] -> D-Glucose 6-phosphate [cytosol] + 2 phosphate [extracellular] | several | - | MG_061 | -
TX_Um: 2'-O-methyluridine transport | 2'-O-methyluridine [extracellular] <-> 2'-O-methyluridine [cytosol] | several | - | - | -
metabolite_ix_4 | ATP [cytosol] -> metabolite_constraint_ix_0 [none] | several | - | - | -
metabolite_ix_1 | metabolite_constraint_ix_0 [none] -> ADP [cytosol] | several | - | - | -
metabolite_ix_3 | metabolite_constraint_ix_0 [none] -> AMP [cytosol] | several | - | - | -
metabolite_ix_7 | CTP [cytosol] -> metabolite_constraint_ix_1 [none] | several | - | - | -
metabolite_ix_6 | metabolite_constraint_ix_1 [none] -> CMP [cytosol] | several | - | - | -
metabolite_ix_11 | 10-formyl-tetrahydrofolate [cytosol] -> metabolite_constraint_ix_4 [none] + metabolite_constraint_ix_5 [none] | several | - | - | -
metabolite_ix_36 | metabolite_constraint_ix_4 [none] -> 5,6,7,8-Tetrahydrofolate [cytosol] | several | - | - | -
metabolite_ix_9 | metabolite_constraint_ix_5 [none] + metabolite_constraint_ix_6 [none] -> N-Formyl-L-methionine [cytosol] | several | - | - | -
metabolite_ix_10 | metabolite_constraint_ix_5 [none] -> Formate [cytosol] | several | - | - | -
metabolite_ix_16 | GTP [cytosol] -> metabolite_constraint_ix_2 [none] | several | - | - | -
metabolite_ix_12 | metabolite_constraint_ix_2 [none] -> GDP [cytosol] | several | - | - | -
metabolite_ix_14 | metabolite_constraint_ix_2 [none] -> GMP [cytosol] | several | - | - | -
metabolite_ix_25 | L-Methionine [cytosol] -> metabolite_constraint_ix_6 [none] | several | - | - | -
metabolite_ix_41 | UTP [cytosol] -> metabolite_constraint_ix_3 [none] | several | - | - | -
metabolite_ix_39 | metabolite_constraint_ix_3 [none] -> UMP [cytosol] | several | - | - | -

Genes: MG_405, MG_404, MG_403, MG_402, MG_401, MG_398, MG_399, MG_400, MG_437, MG_517, MG_114, MG_212, MG_226, MG_225, MG_180, MG_181, MG_179, MG_302, MG_303, MG_304, MG_316, MG_429, MG_041, MG_062, MG_188, MG_189, MG_186, MG_187, MG_069, MG_033, MG_071, MG_322, MG_323, MG_077, MG_321, MG_080, MG_078, MG_079, MG_289, MG_290, MG_291, MG_410, MG_411, MG_412, MG_045, MG_044, MG_043, MG_042, MG_061